One subsystem of Path2Models BMID000000140291, a genome-scale metabolic model of Bacillus cereus (strain ATCC 14579 / DSM 31): 18 reactions and 35 genes.
The model assigns no subsystems; reactions are grouped by the KEGG pathway of their KEGG reaction, so a group may be only a fragment of its pathway. Arrows are two-way because the pipeline did not curate directions.

1. ATP:L-aspartate 4-phosphotransferase, EC 2.7.2.4
   ATP + L-aspartate(1-) <-> 4-phosphonato-L-aspartic acid(2-) + ADP  (intracellular)
   Genes: BC1748 or BC3798 or MetaCyc_GJEU_1748_MONOMER or MetaCyc_GJEU_3794_MONOMER

2. L-Aspartate-4-semialdehyde:NADP+ oxidoreductase (phosphorylating), EC 1.2.1.11
   H(+) + 4-phosphonato-L-aspartic acid(2-) + NADPH <-> L-aspartate 4-semialdehyde + NADP(+) + phosphate  (intracellular)
   Genes: BC2363 or BC3799 or MetaCyc_GJEU_2363_MONOMER or MetaCyc_GJEU_3795_MONOMER

3. L-Homoserine:NAD+ oxidoreductase, EC 1.1.1.3
   H(+) + NADH(2-) + L-aspartate 4-semialdehyde <-> L-homoserine zwitterion + NAD(+)  (intracellular)
   Genes: BC1964 or BC2548 or BC5404

4. L-homoserine:NADP+ oxidoreductase, EC 1.1.1.3
   H(+) + L-aspartate 4-semialdehyde + NADPH <-> L-homoserine zwitterion + NADP(+)  (intracellular)
   Genes: BC1964 or BC2548 or BC5404 or MetaCyc_GJEU_1964_MONOMER or MetaCyc_GJEU_2548_MONOMER or MetaCyc_GJEU_5396_MONOMER

5. 2,3,4,5-Tetrahydrodipicolinate:NADP+ oxidoreductase, EC 1.3.1.26
   H(+) + NADPH + (S)-2,3-dihydrodipicolinate <-> (S)-2,3,4,5-tetrahydrodipicolinate(2-) + NADP(+)  (intracellular)
   Genes: BC1532

6. LysW-gamma-L-alpha-aminoadipate 6-semialdehyde:NADP+ 6-oxidoreductase (phosphorylating), EC 1.2.1.-
   H(+) + LysW-gamma-L-alpha-aminoadipyl 6-phosphate + NADPH <-> 2 H(+) + LysW-gamma-L-alpha-aminoadipate 6-semialdehyde + NADP(+) + phosphate  (intracellular)
   Genes: BC0695

7. 2,3,4,5-Tetrahydrodipicolinate:NAD+ oxidoreductase, EC 1.3.1.26
   H(+) + NADH(2-) + (S)-2,3-dihydrodipicolinate <-> (S)-2,3,4,5-tetrahydrodipicolinate(2-) + NAD(+)  (intracellular)
   Genes: BC1532

8. Acetyl-CoA:L-2,3,4,5-tetrahydrodipicolinate N2-acetyltransferase, EC 2.3.1.89
   H2O + acetyl-CoA(4-) + (S)-2,3,4,5-tetrahydrodipicolinate(2-) <-> CoA + (S)-2-acetamido-6-oxopimelate(2-)  (intracellular)
   Genes: BC3981 or MetaCyc_GJEU_3977_MONOMER

9. R04467, EC 2.6.1.-
   (S)-2-acetamido-6-oxopimelate(2-) + L-glutamate <-> N-acetyl-LL-2,6-diaminopimelate(1-) + 2-oxoglutarate  (intracellular)
   Genes: BC4009

10. N6-Acetyl-LL-2,6-diaminoheptanedioate amidohydrolase, EC 3.5.1.47
   acetate + (2S,6S)-2,6-diaminopimelic acid dizwitterion <-> N-acetyl-LL-2,6-diaminopimelate(1-) + H2O  (intracellular)
   Genes: BC3980 or MetaCyc_GJEU_3976_MONOMER

11. R04336, EC 3.5.99.-
   H(+) + H2O + (S)-2,3,4,5-tetrahydrodipicolinate(2-) <-> (S)-2-amino-6-oxopimelate  (intracellular)

12. L-aspartate-4-semialdehyde hydro-lyase [adding pyruvate and cyclizing; (2S,4S)-4-hydroxy-2,3,4,5-tetrahydrodipicolinate-forming], EC 4.3.3.-, 4.3.3.7
   pyruvate + L-aspartate 4-semialdehyde <-> H(+) + H2O + (4S)-4-hydroxy-2,3,4,5-tetrahydro-(2S)-dipicolinate  (intracellular)
   Genes: BC2833 or BC3797 or MetaCyc_GJEU_2832_MONOMER or MetaCyc_GJEU_3793_MONOMER

13. UDP-N-acetylmuramoyl-L-alanyl-D-glutamyl-meso-2,6-diaminoheptanedioate:D-alanyl-D-alanine ligase(ADP-forming), EC 6.3.2.10, 6.3.2.15
   H(+) + UDP-N-acetylmuramoyl-L-alanyl-D-glutamyl-6-carboxy-L-lysyl-D-alanyl-D-alanine + ADP + phosphate <-> UDP-N-acetylmuramoyl-L-alanyl-D-gamma-glutamyl-meso-2,6-diaminoheptanedioate(4-) + ATP + D-alanyl-D-alanine  (intracellular)
   Genes: BC0258 or MetaCyc_GJEU_260_MONOMER

14. UDP-N-acetylmuramoyl-L-alanyl-D-glutamate:(L)-meso-2,6-diaminoheptanedioate gamma-ligase (ADP-forming), EC 6.3.2.13
   H(+) + UDP-N-acetylmuramoyl-L-alanyl-D-gamma-glutamyl-meso-2,6-diaminoheptanedioate(4-) + ADP + phosphate <-> ATP + meso-2,6-diaminopimelic acid dizwitterion + UDP-N-acetylmuramoyl-L-alanyl-D-glutamate(4-)  (intracellular)
   Genes: BC3914 or MetaCyc_GJEU_3910_MONOMER

15. LL-2,6-Diaminoheptanedioate 2-epimerase, EC 5.1.1.7
   (2S,6S)-2,6-diaminopimelic acid dizwitterion <-> meso-2,6-diaminopimelic acid dizwitterion  (intracellular)
   Genes: BC4936 or MetaCyc_GJEU_4930_MONOMER

16. meso-2,6-diaminoheptanedioate carboxy-lyase (L-lysine-forming), EC 4.1.1.20
   H(+) + meso-2,6-diaminopimelic acid dizwitterion <-> CO(2) + L-lysinium(1+)  (intracellular)
   Genes: BC1419 or MetaCyc_GJEU_1419_MONOMER

17. N-Succinyl-LL-2,6-diaminoheptanedioate amidohydrolase, EC 3.5.1.18
   succinate(2-) + (2S,6S)-2,6-diaminopimelic acid dizwitterion <-> N-(3-carboxylatopropionyl)-LL-2,6-diaminopimelate(2-) + H2O  (intracellular)
   Genes: BC4702

18. 2-Hydroxybutane-1,2,4-tricarboxylate hydro-lyase, EC 4.2.1.114, 4.2.1.36, 4.2.1.79
   H2O + but-1-ene-1,2,4-tricarboxylate <-> (2R)-homocitrate  (intracellular)
   Genes: BC3616

Subsystem: Lysine biosynthesis